Model Exported from COBRA Toolbox (emilpaulitz/PCM): photorespiration
Organism: an organism or community that the file does not name
26 reactions and 12 genes.

reaction | equation | compartment | EC | gene rule | PMID
RuBisCO | O2, oxygen + Ribulose 1,5-bisphosphate + 3 rubisco carboxylation/oxygenation constraint + 1.14905 prot_G00174 + 3.04472 prot_G01602 => 2 H+, proton + 3-Phosphoglycerate + 2-Phosphoglycolate | chloroplast | 4.1.1.39 | ATTanz_1_CG10680 and ATTanz_1_1G59290 | -
(S)-malate:NAD+ oxidoreductase (reversible) | NADH + Oxaloacetate + H+, proton + 0.0021426 prot_G00735 => Malate + NAD+ | chloroplast | 1.1.1.37 | ATTanz_1_3G43450 | -
(S)-malate:NAD+ oxidoreductase | Malate + NAD+ + 0.00206286 prot_G00735 => NADH + Oxaloacetate + H+, proton | chloroplast | 1.1.1.37 | ATTanz_1_3G43450 | -
2-phosphoglycolate phosphohydrolase | H2O, water + 2-Phosphoglycolate + 0.0315868 prot_G01422 => Orthophosphate + Glycolate | chloroplast | 3.1.3.18 | ATTanz_1_5G37430 | -
glycolate transporter | Glycolate [chloroplast] => Glycolate [cytosol] + photorespiration exchange constraint [chloroplast] | several | - | - | -
glycolate transporter (reversible) | Glycolate [cytosol] + photorespiration exchange constraint [chloroplast] => Glycolate [chloroplast] | several | - | - | -
glycerate transporter (reversible) | D-glycerate [cytosol] + photorespiration exchange constraint [chloroplast] + 0.447034 prot_standard [chloroplast] => Glycerate [chloroplast] | several | - | - | -
GCEA kinase | Adenosine 5-triphosphate + Glycerate + 0.335494 prot_G00296 => Adenosine 5-diphosphate + H+, proton + 3-Phosphoglycerate | chloroplast | 2.7.1.31 | ATTanz_1_1G71980 | -
glycerate transporter | Glycerate [chloroplast] + 0.447034 prot_standard [chloroplast] => D-glycerate [cytosol] + photorespiration exchange constraint [chloroplast] | several | - | - | -
RuBisCO | O2, oxygen + Ribulose 1,5-bisphosphate + 3 rubisco carboxylation/oxygenation constraint + 1.15257 prot_G01336 + 3.04472 prot_G01655 => 2 H+, proton + 3-Phosphoglycerate + 2-Phosphoglycolate | chloroplast | 4.1.1.39 | ATTanz_1_CG10790 and ATTanz_1_5G38840 | -
RuBisCO | O2, oxygen + Ribulose 1,5-bisphosphate + 3 rubisco carboxylation/oxygenation constraint + 1.15244 prot_G01453 + 3.04472 prot_G01712 => 2 H+, proton + 3-Phosphoglycerate + 2-Phosphoglycolate | chloroplast | 4.1.1.39 | ATTanz_1_CG10880 and ATTanz_1_5G38820 | -
RuBisCO | O2, oxygen + Ribulose 1,5-bisphosphate + 3 rubisco carboxylation/oxygenation constraint + 1.15244 prot_G01397 + 3.04472 prot_G01712 => 2 H+, proton + 3-Phosphoglycerate + 2-Phosphoglycolate | chloroplast | 4.1.1.39 | ATTanz_1_CG10880 and ATTanz_1_5G38830 | -
RuBisCO | O2, oxygen + Ribulose 1,5-bisphosphate + 3 rubisco carboxylation/oxygenation constraint + 1.15257 prot_G01336 + 3.04472 prot_G01712 => 2 H+, proton + 3-Phosphoglycerate + 2-Phosphoglycolate | chloroplast | 4.1.1.39 | ATTanz_1_CG10880 and ATTanz_1_5G38840 | -
RuBisCO | O2, oxygen + Ribulose 1,5-bisphosphate + 3 rubisco carboxylation/oxygenation constraint + 1.15244 prot_G01453 + 3.04472 prot_G01596 => 2 H+, proton + 3-Phosphoglycerate + 2-Phosphoglycolate | chloroplast | 4.1.1.39 | ATTanz_1_CG10980 and ATTanz_1_5G38820 | -
RuBisCO | O2, oxygen + Ribulose 1,5-bisphosphate + 3 rubisco carboxylation/oxygenation constraint + 1.15244 prot_G01397 + 3.04472 prot_G01596 => 2 H+, proton + 3-Phosphoglycerate + 2-Phosphoglycolate | chloroplast | 4.1.1.39 | ATTanz_1_CG10980 and ATTanz_1_5G38830 | -
RuBisCO | O2, oxygen + Ribulose 1,5-bisphosphate + 3 rubisco carboxylation/oxygenation constraint + 1.15257 prot_G01336 + 3.04472 prot_G01596 => 2 H+, proton + 3-Phosphoglycerate + 2-Phosphoglycolate | chloroplast | 4.1.1.39 | ATTanz_1_CG10980 and ATTanz_1_5G38840 | -
RuBisCO | O2, oxygen + Ribulose 1,5-bisphosphate + 3 rubisco carboxylation/oxygenation constraint + 1.14905 prot_G00174 + 3.04472 prot_G01655 => 2 H+, proton + 3-Phosphoglycerate + 2-Phosphoglycolate | chloroplast | 4.1.1.39 | ATTanz_1_CG10790 and ATTanz_1_1G59290 | -
RuBisCO | O2, oxygen + Ribulose 1,5-bisphosphate + 3 rubisco carboxylation/oxygenation constraint + 1.14905 prot_G00174 + 3.04472 prot_G01712 => 2 H+, proton + 3-Phosphoglycerate + 2-Phosphoglycolate | chloroplast | 4.1.1.39 | ATTanz_1_CG10880 and ATTanz_1_1G59290 | -
RuBisCO | O2, oxygen + Ribulose 1,5-bisphosphate + 3 rubisco carboxylation/oxygenation constraint + 1.14905 prot_G00174 + 3.04472 prot_G01596 => 2 H+, proton + 3-Phosphoglycerate + 2-Phosphoglycolate | chloroplast | 4.1.1.39 | ATTanz_1_CG10980 and ATTanz_1_1G59290 | -
RuBisCO | O2, oxygen + Ribulose 1,5-bisphosphate + 3 rubisco carboxylation/oxygenation constraint + 1.15244 prot_G01453 + 3.04472 prot_G01602 => 2 H+, proton + 3-Phosphoglycerate + 2-Phosphoglycolate | chloroplast | 4.1.1.39 | ATTanz_1_CG10680 and ATTanz_1_5G38820 | -
RuBisCO | O2, oxygen + Ribulose 1,5-bisphosphate + 3 rubisco carboxylation/oxygenation constraint + 1.15244 prot_G01397 + 3.04472 prot_G01602 => 2 H+, proton + 3-Phosphoglycerate + 2-Phosphoglycolate | chloroplast | 4.1.1.39 | ATTanz_1_CG10680 and ATTanz_1_5G38830 | -
RuBisCO | O2, oxygen + Ribulose 1,5-bisphosphate + 3 rubisco carboxylation/oxygenation constraint + 1.15257 prot_G01336 + 3.04472 prot_G01602 => 2 H+, proton + 3-Phosphoglycerate + 2-Phosphoglycolate | chloroplast | 4.1.1.39 | ATTanz_1_CG10680 and ATTanz_1_5G38840 | -
RuBisCO | O2, oxygen + Ribulose 1,5-bisphosphate + 3 rubisco carboxylation/oxygenation constraint + 1.15244 prot_G01453 + 3.04472 prot_G01655 => 2 H+, proton + 3-Phosphoglycerate + 2-Phosphoglycolate | chloroplast | 4.1.1.39 | ATTanz_1_CG10790 and ATTanz_1_5G38820 | -
RuBisCO | O2, oxygen + Ribulose 1,5-bisphosphate + 3 rubisco carboxylation/oxygenation constraint + 1.15244 prot_G01397 + 3.04472 prot_G01655 => 2 H+, proton + 3-Phosphoglycerate + 2-Phosphoglycolate | chloroplast | 4.1.1.39 | ATTanz_1_CG10790 and ATTanz_1_5G38830 | -
5,10-Methylenetetrahydrofolate:glycine hydroxymethyltransferase | H2O, water + Glycine + 5,10-Methylenetetrahydrofolate + 2.68972 prot_G01134 => 5,6,7,8-Tetrahydrofolate + Serine | chloroplast | 2.1.2.1 | ATTanz_1_4G39630 | -
5,10-Methylenetetrahydrofolate:glycine hydroxymethyltransferase (reversible) | 5,6,7,8-Tetrahydrofolate + Serine + 1.50264 prot_G01134 => H2O, water + Glycine + 5,10-Methylenetetrahydrofolate | chloroplast | 2.1.2.1 | ATTanz_1_4G39630 | -